AGORA2 Streptococcus pneumoniae 4075 00: Heme synthesis
Organism: Streptococcus pneumoniae 4075 00
7 reactions and 2 genes.

1. Ferrochelatase, Cytosol (FCLTc)
   Fe2+ + Protoporphyrin → 2 H+ + Protoheme  (cytosol)
   Genes: CN28_RS06680

2. glutamate-1-semialdehyde aminotransferase (G1SAT), EC 5.4.3.8
   L-Glutamate 1-semialdehyde ⇌ 5-Amino-4-oxopentanoate  (cytosol)

3. Porphobilinogen Synthase (PPBNGS), EC 4.2.1.24
   2 5-Amino-4-oxopentanoate → 2 H2O + H+ + Porphobilinogen  (cytosol)

4. Hydroxymethylbilane Synthase (HMBS), EC 2.5.1.61, 4.3.1.8
   H2O + 4 Porphobilinogen → Hydroxymethylbilane + 4 Ammonium  (cytosol)

5. Uroporphyrinogen-Iii Synthase (UPP3S), EC 4.2.1.75
   Hydroxymethylbilane → H2O + Uroporphyrinogen III  (cytosol)

6. Uroporphyrinogen Decarboxylase (Uroporphyrinogen Iii) (UPPDC1), EC 4.1.1.37
   4 H+ + Uroporphyrinogen III → 4 CO2 + Coproporphyrinogen III  (cytosol)

7. Coproporphyrinogen Oxidase (O2 Required) (CPPPGO), EC 1.3.3.3
   Coproporphyrinogen III + 2 H+ + O2 → 2 CO2 + 2 H2O + Protoporphyrinogen IX  (cytosol)
   Genes: CN28_RS08180

Genes: CN28_RS08180, CN28_RS06680